Reactions with no subsystem in Streptococcus pyogenes MGAS315
Subsystem of AGORA2 Streptococcus pyogenes MGAS315, a genome-scale metabolic model of Streptococcus pyogenes MGAS315, version 2.01. It holds 2 reactions and 5 genes.

- ADP [cytosol] + 4 H+ [extracellular space] + phosphate [cytosol] -> ATP [cytosol] + H2O [cytosol] + 3 H+ [cytosol]. ATP synthase (four protons for one ATP) (EC 3.6.3.14), encoded by unknown gene and SPYM3_RS02820 and unknown gene and SPYM3_RS02825 and SPYM3_RS02815 and SPYM3_RS02830 and unknown genes and SPYM3_RS02835. MetaNetX MNXR81785.
- 0.0079397 10-Formyltetrahydrofolate + 0.0079397 2-Demethylmenaquinone 8 + 0.0079397 5-Methyltetrahydrofolate + 0.0079397 acyl carrier protein + 0.0018061 Peptidoglycan polymer (n subunits) + 0.0079397 Adenosylcobalamin + 0.0018061 Anteisoheptadecanoyllipoteichoic acid (n=24), linked, unsubstituted + 0.0018061 Anteisoheptadecanoyllipoteichoic acid (n=24), linked, N-acetyl-D-glucosamine + 0.0018061 Anteisoheptadecanoyllipoteichoic acid (n=24), linked, D-alanine substituted + 0.0018061 Anteisoheptadecanoyllipoteichoic acid (n=24), linked, glucose substituted + 0.26756 L-alanine + 0.0079397 S-Adenosyl-L-methionine + 0.1934 L-arginine + 0.14833 L-asparagine + 0.14833 L-aspartate + 41.2914 ATP + 0.0079397 calcium(2+) + 0.0079397 Chloride + 0.0085871 cardiolipin (tetraoctadecanoyl, n-C18:0) + 0.0085871 cardiolipin (14-methyl-hexadecanoyl, anteiso-C17) + 0.0085871 cardiolipin (15-methyl-hexadecanoyl, iso-C17) + 0.0079397 CoA + 0.0079397 Co2+ + 0.026124 CTP + 0.0079397 Cu2+ + 0.056954 L-cysteine + 0.016502 dATP + 0.010374 dCTP + 0.010374 dGTP + DNA replication + 0.016502 dTTP + 0.0079397 FAD + 0.0079397 Fe2+ + 0.0079397 Fe3+ + 0.261 L-glutamine + 0.261 L-glutamate + 0.40933 Glycine + 0.0018061 glycerol teichoic acid (n=45), linked, unsubstituted + 0.0018061 glycerol teichoic acid (n=45), linked, D-ala substituted + 0.0018061 glycerol teichoic acid (n=45), linked, glucose substituted + 0.0079397 Reduced glutathione + 0.042403 GTP + 41.257 H+ + 0.081948 L-histidine + 0.0018061 Isoheptadecanoyllipoteichoic acid (n=24), linked, unsubstituted + 0.0018061 Isoheptadecanoyllipoteichoic acid (n=24), linked, N-acetyl-D-glucosamine + 0.0018061 Isoheptadecanoyllipoteichoic acid (n=24), linked, D-alanine substituted + 0.0018061 Isoheptadecanoyllipoteichoic acid (n=24), linked, glucose substituted + 0.27043 L-isoleucine + 0.0079397 potassium + 0.34746 L-leucine + 0.3237 L-lysine + 0.1135 L-methionine + 0.0079397 magnesium + 0.0079397 Mn2+ + 0.0079397 Menaquinone 8 + 0.0079397 NAD+ + 0.0079397 NADP+ + 0.0085871 phosphatidylethanolamine (dioctadecanoyl, n-C18:0) + 0.0085871 Phosphatidylethanolamine (14-methyl-hexadecanoyl, anteiso-C17) + 0.0085871 Phosphatidylethanolamine (15-methyl-hexadecanoyl, iso-C17) + 0.0085871 Phosphatidylglycerol (dioctadecanoyl, n-C18:0) + 0.0085871 Phosphatidylglycerol (14-methyl-hexadecanoyl, anteiso-C17) + 0.0085871 Phosphatidylglycerol (15-methyl-hexadecanoyl, iso-C17) + 0.17619 L-phenylalanine + 0.0079397 Protoheme + 0.16103 L-proline + Protein biosynthesis + 0.0079397 Putrescine + 0.0079397 Pyridoxal 5-phosphate + 0.0079397 Ubiquinone-8 + 0.0079397 Riboflavin + RNA transcription + 0.21675 L-serine + 0.0079397 Siroheme + 0.0079397 sulfate + 0.0079397 Spermidine + 0.0018061 Stearoyllipoteichoic acid (n=24), linked, unsubstituted + 0.0018061 Stearoyllipoteichoic acid (n=24), linked, N-acetyl-D-glucosamine + 0.0018061 Stearoyllipoteichoic acid (n=24), linked, D-alanine substituted + 0.0018061 Stearoyllipoteichoic acid (n=24), linked, glucose substituted + 0.0018061 minor teichoic acid (acetylgalactosamine glucose phosphate, n=30) + 0.0079397 5,6,7,8-Tetrahydrofolate + 0.0079397 Thiamine diphosphate + 0.18684 L-threonine + 0.054496 L-tryptophan + 0.11104 L-tyrosine + 0.0018061 Undecaprenyl diphosphate + 0.028225 UTP + 0.30772 L-valine + 0.0079397 Zinc -> 0.0072242 Peptidoglycan polymer (n-1 subunits) + 41.257 ADP + 0.0079397 apoprotein + Produced biomass + 0.0079397 Cobinamide + 0.0079397 5,6-Dimethylbenzimidazole + 45.354 H2O + 41.2491 phosphate + 0.1849 Diphosphate in the cytosol. bio1, no gene assigned.

Genes: SPYM3_RS02820, SPYM3_RS02825, SPYM3_RS02815, SPYM3_RS02830, SPYM3_RS02835